One subsystem of The Consensus Genome-Scale Metabolic Model of Yeast (hongzhonglu/digital_cell_course), a genome-scale metabolic model of Saccharomyces cerevisiae S288C: 32 reactions and 5 genes.

1. ergosterol transport
   ergosterol [cell envelope] <=> ergosterol [cytoplasm]
   Genes: PDR11 [YIL013C] or AUS1 [YOR011W]
   Evidence: PMID 17434796

2. fecosterol transport
   fecosterol [cell envelope] <=> fecosterol [cytoplasm]
   Genes: PDR11 [YIL013C] or AUS1 [YOR011W]
   Evidence: PMID 17434796

3. (1->3)-beta-D-glucan transport
   (1->3)-beta-D-glucan [cell envelope] <=> (1->3)-beta-D-glucan [cytoplasm]

4. zymosterol transport
   zymosterol [cell envelope] <=> zymosterol [cytoplasm]
   Genes: PDR11 [YIL013C] or AUS1 [YOR011W]

5. ATP transport, cytoplasm-cell envelope
   ATP [cytoplasm] <=> ATP [cell envelope]

6. ADP transport, cytoplasm-cell envelope
   ADP [cytoplasm] <=> ADP [cell envelope]

7. H+ transport, cytoplasm-cell envelope
   H+ [cytoplasm] <=> H+ [cell envelope]

8. phosphate transport, cytoplasm-cell envelope
   phosphate [cytoplasm] <=> phosphate [cell envelope]
   Genes: PHO87 [YCR037C] or PHO90 [YJL198W] or PHO84 [YML123C]

9. palmitate transport, cell envelope-cytoplasm
   palmitate [cell envelope] <=> palmitate [cytoplasm]

10. palmitoleate transport, cell envelope-cytoplasm
   palmitoleate [cell envelope] <=> palmitoleate [cytoplasm]

11. stearate transport, cell envelope-cytoplasm
   stearate [cell envelope] <=> stearate [cytoplasm]

12. oleate transport, cell envelope-cytoplasm
   oleate [cell envelope] <=> oleate [cytoplasm]

13. icosanoyl-CoA transport, cell envelope-cytoplasm
   icosanoyl-CoA [cell envelope] <=> icosanoyl-CoA [cytoplasm]

14. docosanoyl-CoA transport, cell envelope-cytoplasm
   docosanoyl-CoA [cell envelope] <=> docosanoyl-CoA [cytoplasm]

15. tetracosanoyl-CoA transport, cell envelope-cytoplasm
   tetracosanoyl-CoA [cell envelope] <=> tetracosanoyl-CoA [cytoplasm]

16. hexacosanoyl-CoA transport, cell envelope-cytoplasm
   hexacosanoyl-CoA [cell envelope] <=> hexacosanoyl-CoA [cytoplasm]

17. 1-phosphatidyl-1D-myo-inositol 4,5-bisphosphate (1-16:0, 2-16:1) transport, cell envelope-cytoplasm
   1-phosphatidyl-1D-myo-inositol 4,5-bisphosphate (1-16:0, 2-16:1) [cell envelope] <=> 1-phosphatidyl-1D-myo-inositol 4,5-bisphosphate (1-16:0, 2-16:1) [cytoplasm]

18. 1-phosphatidyl-1D-myo-inositol 4,5-bisphosphate (1-16:1, 2-16:1) transport, cell envelope-cytoplasm
   1-phosphatidyl-1D-myo-inositol 4,5-bisphosphate (1-16:1, 2-16:1) [cell envelope] <=> 1-phosphatidyl-1D-myo-inositol 4,5-bisphosphate (1-16:1, 2-16:1) [cytoplasm]

19. 1-phosphatidyl-1D-myo-inositol 4,5-bisphosphate (1-18:0, 2-16:1) transport, cell envelope-cytoplasm
   1-phosphatidyl-1D-myo-inositol 4,5-bisphosphate (1-18:0, 2-16:1) [cell envelope] <=> 1-phosphatidyl-1D-myo-inositol 4,5-bisphosphate (1-18:0, 2-16:1) [cytoplasm]

20. 1-phosphatidyl-1D-myo-inositol 4,5-bisphosphate (1-18:1, 2-16:1) transport, cell envelope-cytoplasm
   1-phosphatidyl-1D-myo-inositol 4,5-bisphosphate (1-18:1, 2-16:1) [cell envelope] <=> 1-phosphatidyl-1D-myo-inositol 4,5-bisphosphate (1-18:1, 2-16:1) [cytoplasm]

21. 1-phosphatidyl-1D-myo-inositol 4,5-bisphosphate (1-16:0, 2-18:1) transport, cell envelope-cytoplasm
   1-phosphatidyl-1D-myo-inositol 4,5-bisphosphate (1-16:0, 2-18:1) [cell envelope] <=> 1-phosphatidyl-1D-myo-inositol 4,5-bisphosphate (1-16:0, 2-18:1) [cytoplasm]

22. 1-phosphatidyl-1D-myo-inositol 4,5-bisphosphate (1-16:1, 2-18:1) transport, cell envelope-cytoplasm
   1-phosphatidyl-1D-myo-inositol 4,5-bisphosphate (1-16:1, 2-18:1) [cell envelope] <=> 1-phosphatidyl-1D-myo-inositol 4,5-bisphosphate (1-16:1, 2-18:1) [cytoplasm]

23. 1-phosphatidyl-1D-myo-inositol 4,5-bisphosphate (1-18:0, 2-18:1) transport, cell envelope-cytoplasm
   1-phosphatidyl-1D-myo-inositol 4,5-bisphosphate (1-18:0, 2-18:1) [cell envelope] <=> 1-phosphatidyl-1D-myo-inositol 4,5-bisphosphate (1-18:0, 2-18:1) [cytoplasm]

24. 1-phosphatidyl-1D-myo-inositol 4,5-bisphosphate (1-18:1, 2-18:1) transport, cell envelope-cytoplasm
   1-phosphatidyl-1D-myo-inositol 4,5-bisphosphate (1-18:1, 2-18:1) [cell envelope] <=> 1-phosphatidyl-1D-myo-inositol 4,5-bisphosphate (1-18:1, 2-18:1) [cytoplasm]

25. 1-phosphatidyl-1D-myo-inositol 4-phosphate (1-16:0, 2-16:1) transport, cell envelope-cytoplasm
   1-phosphatidyl-1D-myo-inositol 4-phosphate (1-16:0, 2-16:1) [cell envelope] <=> 1-phosphatidyl-1D-myo-inositol 4-phosphate (1-16:0, 2-16:1) [cytoplasm]

26. 1-phosphatidyl-1D-myo-inositol 4-phosphate (1-16:1, 2-16:1) transport, cell envelope-cytoplasm
   1-phosphatidyl-1D-myo-inositol 4-phosphate (1-16:1, 2-16:1) [cell envelope] <=> 1-phosphatidyl-1D-myo-inositol 4-phosphate (1-16:1, 2-16:1) [cytoplasm]

27. 1-phosphatidyl-1D-myo-inositol 4-phosphate (1-18:0, 2-16:1) transport, cell envelope-cytoplasm
   1-phosphatidyl-1D-myo-inositol 4-phosphate (1-18:0, 2-16:1) [cell envelope] <=> 1-phosphatidyl-1D-myo-inositol 4-phosphate (1-18:0, 2-16:1) [cytoplasm]

28. 1-phosphatidyl-1D-myo-inositol 4-phosphate (1-18:1, 2-16:1) transport, cell envelope-cytoplasm
   1-phosphatidyl-1D-myo-inositol 4-phosphate (1-18:1, 2-16:1) [cell envelope] <=> 1-phosphatidyl-1D-myo-inositol 4-phosphate (1-18:1, 2-16:1) [cytoplasm]

29. 1-phosphatidyl-1D-myo-inositol 4-phosphate (1-16:0, 2-18:1) transport, cell envelope-cytoplasm
   1-phosphatidyl-1D-myo-inositol 4-phosphate (1-16:0, 2-18:1) [cell envelope] <=> 1-phosphatidyl-1D-myo-inositol 4-phosphate (1-16:0, 2-18:1) [cytoplasm]

30. 1-phosphatidyl-1D-myo-inositol 4-phosphate (1-16:1, 2-18:1) transport, cell envelope-cytoplasm
   1-phosphatidyl-1D-myo-inositol 4-phosphate (1-16:1, 2-18:1) [cell envelope] <=> 1-phosphatidyl-1D-myo-inositol 4-phosphate (1-16:1, 2-18:1) [cytoplasm]

31. 1-phosphatidyl-1D-myo-inositol 4-phosphate (1-18:0, 2-18:1) transport, cell envelope-cytoplasm
   1-phosphatidyl-1D-myo-inositol 4-phosphate (1-18:0, 2-18:1) [cell envelope] <=> 1-phosphatidyl-1D-myo-inositol 4-phosphate (1-18:0, 2-18:1) [cytoplasm]

32. 1-phosphatidyl-1D-myo-inositol 4-phosphate (1-18:1, 2-18:1) transport, cell envelope-cytoplasm
   1-phosphatidyl-1D-myo-inositol 4-phosphate (1-18:1, 2-18:1) [cell envelope] <=> 1-phosphatidyl-1D-myo-inositol 4-phosphate (1-18:1, 2-18:1) [cytoplasm]

Genes: PDR11, AUS1, PHO87, PHO90, PHO84

Subsystem: Transport [c, ce]